699035.5 (emmamglass/PATHGENN): genome-scale metabolic model of Clostridioides difficile M120
File 699035.5.sbml in the GitHub repository emmamglass/PATHGENN.

The model has 1116 reactions, 1169 metabolites and 1234 genes. Metabolites by compartment: cytosol 1130, extracellular 39.
The model file names no subsystems; reactions are grouped by the subsystem or pathway that their identifiers have in BiGG, VMH, KEGG or MetaCyc, so a group may be only a fragment of its pathway.

Subsystems (reactions, genes):
- Reactions with no subsystem: 92, 188
- Purine metabolism: 79, 115
- Pyrimidine metabolism: 64, 61
- Exchange and demand reactions: 42, 0
- Porphyrin and chlorophyll metabolism: 40, 48
- Transport: 35, 0
- Glycolysis / Gluconeogenesis: 33, 67
- Arginine and proline metabolism: 32, 54
- Fatty acid biosynthesis: 32, 17
- Cysteine and methionine metabolism: 27, 41
- Glycine, serine and threonine metabolism: 25, 37
- Alanine, aspartate and glutamate metabolism: 22, 41
- Phenylalanine, tyrosine and tryptophan biosynthesis: 20, 23
- Fructose and mannose metabolism: 19, 72
- Nicotinate and nicotinamide metabolism: 18, 19
- Amino sugar and nucleotide sugar metabolism: 17, 22
- One carbon pool by folate: 17, 13
- Valine, leucine and isoleucine biosynthesis: 17, 10
- Ubiquinone and other terpenoid-quinone biosynthesis: 16, 27
- Starch and sucrose metabolism: 16, 30
- Pentose phosphate pathway: 16, 31
- Pantothenate and CoA biosynthesis: 15, 13
- Methane metabolism: 14, 28
- Terpenoid backbone biosynthesis: 14, 14
- Folate biosynthesis: 13, 18
- Galactose metabolism: 13, 37
- Histidine metabolism: 13, 20
- Glycerophospholipid metabolism: 12, 19
- Lysine biosynthesis: 12, 34
- Tryptophan metabolism: 10, 11
- Riboflavin metabolism: 10, 15
- Pyruvate metabolism: 10, 23
- Vitamin B6 metabolism: 10, 4
- Glutathione metabolism: 10, 10
- Phenylalanine metabolism: 9, 32
- Propanoate metabolism: 9, 17
- Thiamine metabolism: 9, 16
- Glyoxylate and dicarboxylate metabolism: 9, 19
- Chloroalkane and chloroalkene degradation: 8, 11
- Fatty Acid Degradation: 8, 17
- Butanoate metabolism: 8, 19
- Selenocompound metabolism: 8, 27
- Pentose and glucuronate interconversions: 8, 16
- Glycerolipid metabolism: 8, 14
- Drug metabolism - other enzymes: 8, 13
- Peptidoglycan biosynthesis: 8, 9
- Toluene degradation: 7, 4
- Nitrogen metabolism: 7, 22
- Valine, leucine and isoleucine degradation: 7, 4
- Chlorocyclohexane and chlorobenzene degradation: 7, 4
- Citrate cycle (TCA cycle): 6, 7
- Streptomycin biosynthesis: 6, 15
- Aminobenzoate degradation: 6, 8
- Glucosinolate biosynthesis: 6, 1
- Ascorbate and aldarate metabolism: 5, 13
- Cyanoamino acid metabolism: 5, 5
- D-Arginine and D-ornithine metabolism: 4, 4
- beta-Alanine metabolism: 4, 4
- Lipopolysaccharide biosynthesis: 4, 4
- Benzoate degradation: 4, 8
- Sulfur metabolism: 4, 7
- Biotin metabolism: 4, 5
- D-Glutamine and D-glutamate metabolism: 4, 5
- Lysine degradation: 4, 4
- Phenylpropanoid biosynthesis: 4, 3
- Monoterpenoid biosynthesis: 3, 1
- Limonene and pinene degradation: 3, 4
- D-Alanine metabolism: 3, 5
- Sphingolipid metabolism: 3, 3
- Taurine and hypotaurine metabolism: 3, 6
- fatty acid beta-oxidation II (peroxisome): 3, 6
- Lipoic acid metabolism: 3, 4
- Fluorobenzoate degradation: 3, 3
- Carbon fixation pathways in prokaryotes: 3, 2
- Drug metabolism - cytochrome P450: 3, 2
- Naphthalene degradation: 2, 5
- Tyrosine metabolism: 2, 7
- molybdenum cofactor biosynthesis: 2, 7
- Fatty acid elongation: 2, 4
- Styrene degradation: 2, 5
- Carbon fixation in photosynthetic organisms: 2, 8
- Butirosin and neomycin biosynthesis: 2, 5
- Caprolactam degradation: 2, 3
- Inositol phosphate metabolism: 2, 3
- Arachidonic acid metabolism: 2, 1
- Phosphonate and phosphinate metabolism: 2, 2
- superpathway of (Kdo)2-lipid A biosynthesis: 1, 1
- superpathway of seleno-compound metabolism: 1, 3
- S-methyl-5'-thioadenosine degradation III: 1, 5
- Biosynthesis of unsaturated fatty acids: 1, 5
- pyruvate fermentation to acetate and lactate I: 1, 5
- superpathway of cytosolic glycolysis (plants), pyruvate dehydrogenase and TCA cycle: 1, 2
- Steroid hormone biosynthesis: 1, 1
- N-Glycan biosynthesis: 1, 2
- Biosynthesis of ansamycins: 1, 6
- trehalose degradation I (low osmolarity): 1, 6
- glycerol degradation V: 1, 3
- Biosynthesis of vancomycin group antibiotics: 1, 2
- nylon-6 oligomer degradation: 1, 1
- cyanate degradation: 1, 2
- Glycosphingolipid biosynthesis - ganglio series: 1, 1
- Synthesis and degradation of ketone bodies: 1, 1
- enterobacterial common antigen biosynthesis: 1, 1
- citrate lyase activation: 1, 1
- Biosynthesis of 12-, 14- and 16-membered macrolides: 1, 1
- Steroid degradation: 1, 1
- Tropane, piperidine and pyridine alkaloid biosynthesis: 1, 2
- Metabolism of xenobiotics by cytochrome P450: 1, 2
- Retinol metabolism: 1, 2
- acetyl-CoA fermentation to butanoate II: 1, 1
- Aminoacyl-tRNA biosynthesis: 1, 1
- Carotenoid biosynthesis: 1, 1
- poly(ribitol phosphate) wall teichoic acid biosynthesis I (B. subtilis): 1, 0
- iron reduction and absorption: 1, 0
- L-lysine biosynthesis I: 1, 0
- rubber biosynthesis: 1, 0
- C4 photosynthetic carbon assimilation cycle, NAD-ME type: 1, 0

Biomass reaction Biomass Reaction: 0.4 Protein biosynthesis + 0.15 RNA transcription + 0.05 DNA replication + 0.05 Lipid + 0.2 Cell Wall polymer + 0.2 Cofactor Pool + 20 H2O + 20 ATP => Biomass + 20 ADP + 20 Phosphate